1950378.0 (lanl/friendlyNets): Glyoxylate and dicarboxylate metabolism
Organism: Bacteroidales bacterium UBA1176
6 reactions and 6 genes.
The model file names no subsystems; reactions are grouped by the subsystem or pathway that their identifiers have in BiGG, VMH, KEGG or MetaCyc, so a group may be only a fragment of its pathway.

1. (3R)-3-Hydroxybutanoyl-CoA hydro-lyase, EC 4.2.1.55
   (R)-3-Hydroxybutanoyl-CoA <-> Crotonyl-CoA + H2O  (cytosol)
   Genes: MDA3821768.1

2. hydroxypyruvate aldose-ketose-isomerase, EC 5.3.1.22
   Hydroxypyruvate <-> Tartronate semialdehyde  (cytosol)
   Genes: MDA3821048.1

3. hydrogen-peroxide:hydrogen-peroxide oxidoreductase, EC 1.11.1.21, 1.11.1.6
   2 H2O + O2 -> 2 H2O2  (cytosol)
   Genes: MDA3822218.1

4. 4-hydroxy-2-oxoglutarate glyoxylate-lyase (pyruvate-forming), EC 4.1.3.16, 4.1.3.42
   4-Hydroxy-2-oxoglutarate <-> Pyruvate + Glyoxalate  (cytosol)
   Genes: MDA3822013.1 and MDA3822013.1

5. Formate:NAD+ oxidoreductase, EC 1.17.1.9, 1.2.1.2
   NAD + Formate -> NADH + CO2  (cytosol)
   Genes: MDA3821854.1

6. 2-Phosphoglycolate phosphohydrolase, EC 3.1.3.18
   2-Phosphoglycolate + H2O -> Glycolate + Phosphate  (cytosol)
   Genes: MDA3822177.1

Genes: MDA3821768.1, MDA3821048.1, MDA3822218.1, MDA3822013.1, MDA3821854.1, MDA3822177.1